Pathway: Biosynthesis of secondary metabolites - Natronosporangium hydrolyticum (part 3 of 3)
KEGG pathway nhy01110
Organism: Natronosporangium hydrolyticum (Prokaryotes > Bacteria > Actinomycetota > Natronosporangium)
The steps and any description are KEGG's general ones. This genome's genes are matched to them by orthology.
Only part of this genome's gene assignments is listed here.

[Further reactions]
  L-Proline <=> (S)-1-Pyrroline-5-carboxylate. L-Proline + NADP+ <=> (S)-1-Pyrroline-5-carboxylate + NADPH + H+ (R01251, EC 1.5.1.2). Catalysed by pyrroline-5-carboxylate reductase: proC.
  L-Proline <=> (S)-1-Pyrroline-5-carboxylate. L-Proline + Quinone <=> (S)-1-Pyrroline-5-carboxylate + Hydroquinone (R01253, EC 1.5.5.2). Catalysed by proline dehydrogenase: JQS43_23865.
  ATP + Glycerol <=> ADP + sn-Glycerol 3-phosphate (R00847, EC 2.7.1.30). Catalysed by glycerol kinase: glpK (JQS43_05075), glpK (JQS43_09780), glpK (JQS43_09795), JQS43_14420, glpK (JQS43_20720).
  Links sn-Glycerol 3-phosphate and Glycerol. sn-Glycerol 3-phosphate + H2O <=> Glycerol + Orthophosphate (R00841, EC 3.1.3.21). Catalysed by glycerol-1-phosphatase: JQS43_12710.
  Links D-Glyceraldehyde and D-Glycerate. D-Glyceraldehyde + NAD+ + H2O <=> D-Glycerate + NADH + H+ (R01752, EC 1.2.1.3). Catalysed by aldehyde dehydrogenase (NAD+): JQS43_03760, JQS43_06000, JQS43_15460.
  CDP-diacylglycerol <=> Phosphatidylserine. CDP-diacylglycerol + L-Serine <=> CMP + Phosphatidylserine (R01800, EC 2.7.8.8). Catalysed by CDP-diacylglycerol---serine O-phosphatidyltransferase: JQS43_04440.
  Phosphatidylserine <=> Phosphatidylethanolamine. Phosphatidylserine <=> Phosphatidylethanolamine + CO2 (R02055, EC 4.1.1.65). Catalysed by phosphatidylserine decarboxylase: JQS43_04445.
  Phosphatidate <=> CDP-diacylglycerol. CTP + Phosphatidate <=> Diphosphate + CDP-diacylglycerol (R01799, EC 2.7.7.41). Catalysed by phosphatidate cytidylyltransferase: JQS43_18155.
  Phosphatidate <=> 1-Acyl-sn-glycerol 3-phosphate. Phosphatidate + CoA <=> 1-Acyl-sn-glycerol 3-phosphate + Acyl-CoA (R02241, EC 2.3.1.51). Catalysed by 1-acyl-sn-glycerol-3-phosphate acyltransferase: JQS43_07980.
  1,2-Diacyl-sn-glycerol <=> Phosphatidate. ATP + 1,2-Diacyl-sn-glycerol <=> ADP + Phosphatidate (R02240, EC 2.7.1.107). Catalysed by diacylglycerol kinase (ATP): JQS43_13300.
  Phosphatidylethanolamine <=> Phosphatidyl-N-methylethanolamine. S-Adenosyl-L-methionine + Phosphatidylethanolamine <=> S-Adenosyl-L-homocysteine + Phosphatidyl-N-methylethanolamine (R02056, EC 2.1.1.17). Catalysed by phosphatidylethanolamine/phosphatidyl-N-methylethanolamine N-methyltransferase: JQS43_10225.
  Phosphatidyl-N-methylethanolamine <=> Phosphatidyl-N-dimethylethanolamine. S-Adenosyl-L-methionine + Phosphatidyl-N-methylethanolamine <=> S-Adenosyl-L-homocysteine + Phosphatidyl-N-dimethylethanolamine (R03424, EC 2.1.1.71). Catalysed by phosphatidylethanolamine/phosphatidyl-N-methylethanolamine N-methyltransferase: JQS43_10225.
  Phosphatidyl-N-dimethylethanolamine <=> Phosphatidylcholine. S-Adenosyl-L-methionine + Phosphatidyl-N-dimethylethanolamine <=> S-Adenosyl-L-homocysteine + Phosphatidylcholine (R01320, EC 2.1.1.71). Catalysed by phosphatidylethanolamine/phosphatidyl-N-methylethanolamine N-methyltransferase: JQS43_10225.
  ADP <=> ATP. ATP + NDP <=> ADP + Nucleoside triphosphate (R00331, EC 2.7.4.6). Catalysed by nucleoside-diphosphate kinase: ndk (JQS43_07095), JQS43_15025.
  L-Ornithine <=> L-Glutamate 5-semialdehyde. L-Ornithine + 2-Oxoglutarate <=> L-Glutamate 5-semialdehyde + L-Glutamate (R00667, EC 2.6.1.13). Catalysed by ornithine--oxo-acid transaminase: rocD (JQS43_05225).
  L-Glutamate 5-semialdehyde <=> L-Glutamyl 5-phosphate. L-Glutamate 5-semialdehyde + Orthophosphate + NADP+ <=> L-Glutamyl 5-phosphate + NADPH + H+ (R03313, EC 1.2.1.41). Catalysed by glutamate-5-semialdehyde dehydrogenase: JQS43_02730.
  N-Acetyl-L-glutamate 5-semialdehyde <=> N-Acetyl-L-glutamate 5-phosphate. N-Acetyl-L-glutamate 5-semialdehyde + Orthophosphate + NADP+ <=> N-Acetyl-L-glutamate 5-phosphate + NADPH + H+ (R03443, EC 1.2.1.38). Catalysed by N-acetyl-gamma-glutamyl-phosphate reductase: JQS43_12620.
  N-Methylputrescine <=> 1-Methylpyrrolinium. N-Methylputrescine + Oxygen + H+ <=> 1-Methylpyrrolinium + Hydrogen peroxide + Ammonia (R04027, EC 1.4.3.21). Catalysed by primary-amine oxidase: JQS43_06015.
  sn-Glycerol 3-phosphate <=> Glycerone phosphate. sn-Glycerol 3-phosphate + NAD+ <=> Glycerone phosphate + NADH + H+ (R00842, EC 1.1.1.94). Catalysed by glycerol-3-phosphate dehydrogenase (NAD(P)+): JQS43_18670.
  sn-Glycerol 3-phosphate <=> Glycerone phosphate. sn-Glycerol 3-phosphate + NADP+ <=> Glycerone phosphate + NADPH + H+ (R00844, EC 1.1.1.94). Catalysed by glycerol-3-phosphate dehydrogenase (NAD(P)+): JQS43_18670.
  sn-Glycerol 3-phosphate <=> Glycerone phosphate. sn-Glycerol 3-phosphate + FAD <=> Glycerone phosphate + FADH2 (R00848, EC 1.1.5.3). Catalysed by glycerol-3-phosphate dehydrogenase: JQS43_01620, JQS43_09775, JQS43_20715.
  D-Ribulose 5-phosphate <=> D-Xylulose 5-phosphate (R01529, EC 5.1.3.1). Catalysed by ribulose-phosphate 3-epimerase: rpe (JQS43_12355).
  2-Polyprenyl-6-methoxy-1,4-benzoquinone <=> 2-Polyprenyl-3-methyl-6-methoxy-1,4-benzoquinone. 2-Polyprenyl-6-methoxy-1,4-benzoquinone + S-Adenosyl-L-methionine <=> 2-Polyprenyl-3-methyl-6-methoxy-1,4-benzoquinone + S-Adenosyl-L-homocysteine (R08774). Catalysed by demethylmenaquinone methyltransferase / 2-methoxy-6-polyprenyl-1,4-benzoquinol methylase: JQS43_23105.
  D-Fructose 6-phosphate <=> D-Fructose 1,6-bisphosphate. ATP + D-Fructose 6-phosphate <=> ADP + D-Fructose 1,6-bisphosphate (R00756, EC 2.7.1.11). Catalysed by ATP-dependent phosphofructokinase / diphosphate-dependent phosphofructokinase: JQS43_08005.
  D-Fructose 1,6-bisphosphate <=> Glycerone phosphate + D-Glyceraldehyde 3-phosphate (R01068, EC 4.1.2.13). Catalysed by fructose-bisphosphate aldolase, class I: JQS43_01770; fructose-bisphosphate aldolase, class II: fbaA (JQS43_24835).
  D-Glyceraldehyde 3-phosphate <=> Glycerone phosphate (R01015, EC 5.3.1.1). Catalysed by triosephosphate isomerase (TIM): JQS43_14815.
  D-Glyceraldehyde 3-phosphate <=> 3-Phospho-D-glyceroyl phosphate. D-Glyceraldehyde 3-phosphate + Orthophosphate + NAD+ <=> 3-Phospho-D-glyceroyl phosphate + NADH + H+ (R01061, EC 1.2.1.12). Catalysed by glyceraldehyde 3-phosphate dehydrogenase (phosphorylating): gap (JQS43_14825), JQS43_16845.
  D-Glyceraldehyde 3-phosphate + D-Fructose 6-phosphate <=> D-Erythrose 4-phosphate + D-Xylulose 5-phosphate. D-Fructose 6-phosphate + D-Glyceraldehyde 3-phosphate <=> D-Erythrose 4-phosphate + D-Xylulose 5-phosphate (R01067, EC 2.2.1.1). Catalysed by transketolase: JQS43_04845, JQS43_14425, JQS43_14430, JQS43_14720, JQS43_23345.
  D-Glyceraldehyde 3-phosphate + Sedoheptulose 7-phosphate <=> D-Xylulose 5-phosphate + D-Ribose 5-phosphate. Sedoheptulose 7-phosphate + D-Glyceraldehyde 3-phosphate <=> D-Ribose 5-phosphate + D-Xylulose 5-phosphate (R01641, EC 2.2.1.1). Catalysed by transketolase: JQS43_04845, JQS43_14425, JQS43_14430, JQS43_14720, JQS43_23345.
  D-Ribose 5-phosphate <=> 5-Phospho-alpha-D-ribose 1-diphosphate. ATP + D-Ribose 5-phosphate <=> AMP + 5-Phospho-alpha-D-ribose 1-diphosphate (R01049, EC 2.7.6.1). Catalysed by ribose-phosphate pyrophosphokinase: JQS43_03570.
  D-Ribose 5-phosphate <=> D-Ribulose 5-phosphate (R01056, EC 5.3.1.6). Catalysed by ribose 5-phosphate isomerase B: JQS43_06675.
  D-Glyceraldehyde 3-phosphate + Sedoheptulose 7-phosphate <=> D-Erythrose 4-phosphate + D-Fructose 6-phosphate. Sedoheptulose 7-phosphate + D-Glyceraldehyde 3-phosphate <=> D-Erythrose 4-phosphate + D-Fructose 6-phosphate (R08575, EC 2.2.1.2). Catalysed by transaldolase: tal (JQS43_14725).
  D-Fructose 6-phosphate <=> D-Fructose 1,6-bisphosphate. D-Fructose 1,6-bisphosphate + H2O <=> D-Fructose 6-phosphate + Orthophosphate (R00762, EC 3.1.3.11). Catalysed by fructose-1,6-bisphosphatase II: glpX (JQS43_02665).
  D-Fructose 6-phosphate <=> D-Fructose 1,6-bisphosphate. Diphosphate + D-Fructose 6-phosphate <=> Orthophosphate + D-Fructose 1,6-bisphosphate (R00764, EC 2.7.1.90). Catalysed by ATP-dependent phosphofructokinase / diphosphate-dependent phosphofructokinase: JQS43_08005.
  L-2-Aminoadipate <=> 2-Oxoadipate. L-2-Aminoadipate + 2-Oxoglutarate <=> 2-Oxoadipate + L-Glutamate (R01939, EC 2.6.1.39). Catalysed by 2-aminoadipate transaminase: JQS43_25585, JQS43_25830.
  2-Oxoadipate <=> Glutaryl-CoA. 2-Oxoadipate + CoA + NAD+ <=> Glutaryl-CoA + CO2 + NADH + H+ (R01933, EC 1.2.1.-). Catalysed by dihydrolipoyl dehydrogenase: lpdA.
  Cephalosporin C <=> (7R)-7-(5-Carboxy-5-oxopentanoyl)aminocephalosporinate. Cephalosporin C + H2O + Oxygen <=> (7R)-7-(5-Carboxy-5-oxopentanoyl)aminocephalosporinate + Ammonia + Hydrogen peroxide (R07400, EC 1.4.3.3). Catalysed by D-amino-acid oxidase: JQS43_10680.
  Indole <=> L-Tryptophan. L-Serine + Indole <=> L-Tryptophan + H2O (R00674, EC 4.2.1.20). Catalysed by tryptophan synthase alpha chain: JQS43_08915, trpA; tryptophan synthase beta chain: trpB.
  S-Adenosyl-L-methionine <=> S-Adenosylmethioninamine. S-Adenosyl-L-methionine + H+ <=> S-Adenosylmethioninamine + CO2 (R00178, EC 4.1.1.50). Catalysed by S-adenosylmethionine decarboxylase: JQS43_19470.
  L-Arginine <=> Urea + L-Ornithine. L-Arginine + H2O <=> L-Ornithine + Urea (R00551, EC 3.5.3.1). Catalysed by arginase: JQS43_06345, JQS43_25390.
  L-Arginine <=> L-Citrulline. L-Arginine + H2O <=> L-Citrulline + Ammonia (R00552, EC 3.5.3.6). Catalysed by arginine deiminase: JQS43_00750.
  Propanoyl-CoA <=> (S)-Methylmalonyl-CoA. ATP + Propanoyl-CoA + HCO3- <=> ADP + Orthophosphate + (S)-Methylmalonyl-CoA (R01859, EC 6.4.1.3). Catalysed by propionyl-CoA carboxylase alpha subunit: JQS43_24215; acetyl-CoA/propionyl-CoA/long-chain acyl-CoA carboxylase, biotin carboxylase, biotin carboxyl carrier protein: JQS43_02545, JQS43_06245; acetyl-CoA/propionyl-CoA carboxylase carboxyl transferase subunit: JQS43_17070; propionyl-CoA/long-chain acyl-CoA carboxylase carboxyl transferase subunit: JQS43_02585.
  Prephenate <=> 3-(4-Hydroxyphenyl)pyruvate. Prephenate + NAD+ <=> 3-(4-Hydroxyphenyl)pyruvate + CO2 + NADH + H+ (R01728, EC 1.3.1.12). Catalysed by prephenate dehydrogenase: JQS43_00220.
  Isocitrate <=> Oxalosuccinate. Isocitrate + NADP+ <=> Oxalosuccinate + NADPH + H+ (R01899, EC 1.1.1.42). Catalysed by isocitrate dehydrogenase: JQS43_04580.
  Oxalosuccinate <=> 2-Oxoglutarate. Oxalosuccinate <=> 2-Oxoglutarate + CO2 (R00268, EC 1.1.1.42). Catalysed by isocitrate dehydrogenase: JQS43_04580.
  (S)-Malate <=> Fumarate. (S)-Malate <=> Fumarate + H2O (R01082, EC 4.2.1.2). Catalysed by fumarate hydratase, class I: JQS43_00680; fumarate hydratase, class II: JQS43_00700.
  alpha-D-Glucose 6-phosphate <=> beta-D-Glucose 6-phosphate (R02739, EC 5.3.1.9). Catalysed by glucose-6-phosphate isomerase: JQS43_14730.
  beta-D-Glucose 6-phosphate <=> D-Glucono-1,5-lactone 6-phosphate. beta-D-Glucose 6-phosphate + NADP+ <=> D-Glucono-1,5-lactone 6-phosphate + NADPH + H+ (R02736, EC 1.1.1.363, 1.1.1.49). Catalysed by glucose-6-phosphate 1-dehydrogenase: JQS43_13135, JQS43_14735.
  D-Glucono-1,5-lactone 6-phosphate <=> 6-Phospho-D-gluconate. D-Glucono-1,5-lactone 6-phosphate + H2O <=> 6-Phospho-D-gluconate (R02035, EC 3.1.1.31). Catalysed by 6-phosphogluconolactonase: pgl (JQS43_14745).
  6-Phospho-D-gluconate <=> D-Ribulose 5-phosphate. 6-Phospho-D-gluconate + NADP+ <=> D-Ribulose 5-phosphate + CO2 + NADPH + H+ (R01528, EC 1.1.1.44). Catalysed by 6-phosphogluconate dehydrogenase: gnd (JQS43_00015), gndA (JQS43_12610).
  6-Phospho-D-gluconate <=> D-Ribulose 5-phosphate. 6-Phospho-D-gluconate + NAD+ <=> D-Ribulose 5-phosphate + CO2 + NADH + H+ (R10221, EC 1.1.1.343). Catalysed by 6-phosphogluconate dehydrogenase: gnd, gndA.
  beta-D-Glucose 6-phosphate <=> D-Glucono-1,5-lactone 6-phosphate. beta-D-Glucose 6-phosphate + NAD+ <=> D-Glucono-1,5-lactone 6-phosphate + NADH + H+ (R10907, EC 1.1.1.363). Catalysed by glucose-6-phosphate 1-dehydrogenase: JQS43_13135, JQS43_14735.
  alpha-D-Glucose 6-phosphate <=> beta-D-Fructose 6-phosphate (R02740, EC 5.3.1.9). Catalysed by glucose-6-phosphate isomerase: JQS43_14730.
  alpha-D-Glucose 6-phosphate <=> D-Fructose 6-phosphate (R13199, EC 5.3.1.9). Catalysed by glucose-6-phosphate isomerase: JQS43_14730.
  D-Glucose 6-phosphate <=> D-Glucose. ATP + D-Glucose <=> ADP + D-Glucose 6-phosphate (R00299, EC 2.7.1.2). Catalysed by glucokinase: JQS43_07955, JQS43_10370, JQS43_19295.
  D-Glucono-1,5-lactone <=> D-Gluconic acid. D-Glucono-1,5-lactone + H2O <=> D-Gluconic acid (R01519, EC 3.1.1.17). Catalysed by gluconolactonase: JQS43_03085.
  D-Glucose 6-phosphate <=> D-Fructose 6-phosphate (R00771, EC 5.3.1.9). Catalysed by glucose-6-phosphate isomerase: JQS43_14730.
  D-Glucose 6-phosphate <=> 1D-myo-Inositol 3-phosphate (R07324, EC 5.5.1.4). Catalysed by myo-inositol-1-phosphate synthase: JQS43_25740.
  1D-myo-Inositol 3-phosphate <=> myo-Inositol. 1D-myo-Inositol 3-phosphate + H2O <=> myo-Inositol + Orthophosphate (R01187, EC 3.1.3.25). Catalysed by myo-inositol-1(or 4)-monophosphatase: JQS43_16120, JQS43_17280.
  myo-Inositol <=> 2,4,6/3,5-Pentahydroxycyclohexanone. myo-Inositol + NAD+ <=> 2,4,6/3,5-Pentahydroxycyclohexanone + NADH + H+ (R01183, EC 1.1.1.18). Catalysed by myo-inositol 2-dehydrogenase / D-chiro-inositol 1-dehydrogenase: JQS43_03080.
  Starch <=> Maltose + Dextrin. Starch <=> Dextrin + Maltose (R02112, EC 3.2.1.1). Catalysed by alpha-amylase: JQS43_14760; maltose alpha-D-glucosyltransferase / alpha-amylase: treS (JQS43_10200).
  Maltodextrin <=> Maltose. Maltodextrin + H2O <=> Maltose (R11262, EC 3.2.1.1). Catalysed by alpha-amylase: JQS43_14760; maltose alpha-D-glucosyltransferase / alpha-amylase: treS.
  alpha,alpha-Trehalose <=> D-Glucose. alpha,alpha-Trehalose + Orthophosphate <=> D-Glucose + beta-D-Glucose 1-phosphate (R02727, EC 2.4.1.64). Catalysed by alpha,alpha-trehalose phosphorylase: JQS43_03785.
  O-Succinyl-L-homoserine <=> Succinate + L-Cystathionine. O-Succinyl-L-homoserine + L-Cysteine <=> L-Cystathionine + Succinate (R03260, EC 2.5.1.48). Catalysed by cystathionine gamma-synthase: JQS43_20785.
  Succinate <=> Succinyl-CoA. ATP + Succinate + CoA <=> ADP + Orthophosphate + Succinyl-CoA (R00405, EC 6.2.1.5). Catalysed by succinyl-CoA synthetase alpha subunit: sucD (JQS43_04500); succinyl-CoA synthetase beta subunit: sucC (JQS43_04495).
  Succinate <=> Fumarate. Quinone + Succinate <=> Hydroquinone + Fumarate (R02164, EC 1.3.5.1). Catalysed by succinate dehydrogenase flavoprotein subunit: JQS43_20280; succinate dehydrogenase iron-sulfur subunit: JQS43_20285.
  L-Threonine <=> Glycine. L-Threonine <=> Glycine + Acetaldehyde (R00751, EC 4.1.2.48). Catalysed by threonine aldolase: JQS43_08035.
  L-Threonine <=> 2-Oxobutanoate. L-Threonine <=> 2-Oxobutanoate + Ammonia (R00996, EC 4.3.1.19). Catalysed by threonine dehydratase: JQS43_01205, JQS43_20770.
  dTDP-3-amino-2,3,6-trideoxy-4-keto-D-glucose <=> dTDP-3-amino-2,3,6-trideoxy-C-methyl-D-erythro-hexopyranos-4-ulose. dTDP-3-amino-2,3,6-trideoxy-4-keto-D-glucose + S-Adenosyl-L-methionine <=> dTDP-3-amino-2,3,6-trideoxy-C-methyl-D-erythro-hexopyranos-4-ulose + S-Adenosyl-L-homocysteine (R06627). Catalysed by methylation protein EvaC: JQS43_06850.
  dTDP-4-oxo-2-deoxy-alpha-D-pentos-2-ene <=> dTDP-4-oxo-2-deoxy-beta-L-xylose. dTDP-4-oxo-2-deoxy-alpha-D-pentos-2-ene + NADPH + H+ <=> dTDP-4-oxo-2-deoxy-beta-L-xylose + NADP+ (R11474, EC 1.1.1.-). Catalysed by NDP-hexose C3-ketoreductase / dTDP-4-oxo-2-deoxy-alpha-D-pentos-2-ene 2,3-reductase: JQS43_06870, JQS43_23665.
  Penicillin <=> 6-Aminopenicillanate. Penicillin + H2O <=> Carboxylate + 6-Aminopenicillanate (R02170, EC 3.5.1.11). Catalysed by penicillin G amidase: JQS43_09280, JQS43_14055.
  Penicillin <=> Penicilloic acid. Penicillin + H2O <=> Penicilloic acid (R06363, EC 3.5.2.6). Catalysed by beta-lactamase class A: bla (JQS43_10860), JQS43_14080.
  Fe-coproporphyrin III <=> Coproporphyrin III. Fe-coproporphyrin III + 2 H+ <=> Coproporphyrin III + Fe2+ (R11329, EC 4.99.1.9). Catalysed by protoporphyrin/coproporphyrin ferrochelatase: JQS43_15745.
  Aminofructose 6-phosphate <=> Iminoerythrose 4-phosphate. Aminofructose 6-phosphate + D-Ribose 5-phosphate <=> Iminoerythrose 4-phosphate + Sedoheptulose 7-phosphate (R06590, EC 2.2.1.1). Catalysed by transketolase: JQS43_04845, JQS43_14425, JQS43_14430, JQS43_14720, JQS43_23345.
  Cadaverine <=> 5-Aminopentanal. Cadaverine + H2O + Oxygen <=> 5-Aminopentanal + Ammonia + Hydrogen peroxide (R06740, EC 1.4.3.21). Catalysed by primary-amine oxidase: JQS43_06015.
  AMP <=> ADP. ATP + AMP <=> 2 ADP (R00127, EC 2.7.4.3). Catalysed by adenylate kinase: JQS43_04065, JQS43_11750.
  IMP <=> 1-(5'-Phosphoribosyl)-5-formamido-4-imidazolecarboxamide. IMP + H2O <=> 1-(5'-Phosphoribosyl)-5-formamido-4-imidazolecarboxamide (R01127, EC 3.5.4.10). Catalysed by phosphoribosylaminoimidazolecarboxamide formyltransferase / IMP cyclohydrolase: purH (JQS43_04525).
  IMP <=> Xanthosine 5'-phosphate. IMP + NAD+ + H2O <=> Xanthosine 5'-phosphate + NADH + H+ (R01130, EC 1.1.1.205). Catalysed by IMP dehydrogenase: guaB (JQS43_04330), JQS43_04335.
  Xanthosine 5'-phosphate <=> Xanthine. Xanthosine 5'-phosphate + Diphosphate <=> Xanthine + 5-Phospho-alpha-D-ribose 1-diphosphate (R02142, EC 2.4.2.8). Catalysed by hypoxanthine phosphoribosyltransferase: hpt (JQS43_24145).
  Xanthosine 5'-phosphate <=> Xanthosine. Xanthosine 5'-phosphate + H2O <=> Xanthosine + Orthophosphate (R02719, EC 3.1.3.5). Catalysed by 5'-nucleotidase: JQS43_15740; 5'/3'-nucleotidase: JQS43_13055.
  Xanthosine <=> Xanthine. Xanthosine + Orthophosphate <=> Xanthine + alpha-D-Ribose 1-phosphate (R02297, EC 2.4.2.1). Catalysed by purine-nucleoside phosphorylase: deoD (JQS43_00875).
  L-Asparagine <=> L-Aspartate. L-Asparagine + H2O <=> L-Aspartate + Ammonia (R00485, EC 3.5.1.1). Catalysed by L-asparaginase: JQS43_22095.
  Sulfate <=> Adenylyl sulfate. ATP + Sulfate <=> Diphosphate + Adenylyl sulfate (R00529, EC 2.7.7.4). Catalysed by sulfate adenylyltransferase subunit 1: JQS43_03595; sulfate adenylyltransferase subunit 2: cysD (JQS43_03590); sulfate adenylyltransferase: cysC (JQS43_02690).
  L-Asparagine <=> L-Aspartate. ATP + L-Aspartate + L-Glutamine + H2O <=> AMP + Diphosphate + L-Asparagine + L-Glutamate (R00578, EC 6.3.5.4). Catalysed by asparagine synthase (glutamine-hydrolysing): asnB (JQS43_15350), JQS43_25785.
  Ethanol <=> Acetaldehyde. Ethanol + NAD+ <=> Acetaldehyde + NADH + H+ (R00754, EC 1.1.1.1). Catalysed by S-(hydroxymethyl)glutathione dehydrogenase / alcohol dehydrogenase: JQS43_15455; alcohol dehydrogenase, propanol-preferring: JQS43_22775.
  5-Phosphoribosylamine <=> 5-Phospho-alpha-D-ribose 1-diphosphate. 5-Phosphoribosylamine + Diphosphate + L-Glutamate <=> L-Glutamine + 5-Phospho-alpha-D-ribose 1-diphosphate + H2O (R01072, EC 2.4.2.14). Catalysed by amidophosphoribosyltransferase: JQS43_24980.
  L-Leucine <=> 4-Methyl-2-oxopentanoate. L-Leucine + 2-Oxoglutarate <=> 4-Methyl-2-oxopentanoate + L-Glutamate (R01090, EC 2.6.1.42). Catalysed by branched-chain amino acid aminotransferase: JQS43_18760, JQS43_21055.
  Butanoyl-CoA <=> Crotonoyl-CoA. Butanoyl-CoA + FAD <=> FADH2 + Crotonoyl-CoA (R01175, EC 1.3.8.7). Catalysed by acyl-CoA dehydrogenase: JQS43_19365.
  alpha-D-Glucose <=> beta-D-Glucose (R01602, EC 5.1.3.3). Catalysed by aldose 1-epimerase: JQS43_23635.
  beta-D-Glucose <=> beta-D-Glucose 6-phosphate. ATP + beta-D-Glucose <=> ADP + beta-D-Glucose 6-phosphate (R01600, EC 2.7.1.2). Catalysed by glucokinase: JQS43_07955, JQS43_10370, JQS43_19295.
  Apo-[acyl-carrier protein] <=> Acyl-carrier protein. CoA + Apo-[acyl-carrier protein] <=> Adenosine 3',5'-bisphosphate + Acyl-carrier protein (R01625, EC 2.7.8.7). Catalysed by holo-[acyl-carrier protein] synthase: JQS43_04230; enterobactin synthetase component D / holo-[acyl-carrier protein] synthase: JQS43_09690.
  alpha-D-Glucose <=> alpha-D-Glucose 6-phosphate. ATP + alpha-D-Glucose <=> ADP + alpha-D-Glucose 6-phosphate (R01786, EC 2.7.1.2). Catalysed by glucokinase: JQS43_07955, JQS43_10370, JQS43_19295.
  Streptomycin 6-phosphate <=> Streptomycin. ATP + Streptomycin <=> ADP + Streptomycin 6-phosphate (R02225, EC 2.7.1.72). Catalysed by streptomycin 6-kinase: JQS43_13740.
  N-Acetylornithine <=> N-Acetyl-L-glutamate 5-semialdehyde. N-Acetylornithine + 2-Oxoglutarate <=> N-Acetyl-L-glutamate 5-semialdehyde + L-Glutamate (R02283, EC 2.6.1.11). Catalysed by acetylornithine/N-succinyldiaminopimelate aminotransferase: JQS43_12635.
  Prunasin <=> Mandelonitrile. Prunasin + H2O <=> Mandelonitrile + D-Glucose (R02558, EC 3.2.1.21). Catalysed by beta-glucosidase: JQS43_09015, JQS43_14380, JQS43_14445; beta-glucosidase: JQS43_03000, JQS43_14450, JQS43_23980.
  Prunasin <=> Amygdalin. Prunasin + D-Glucose <=> Amygdalin + H2O (R02985, EC 3.2.1.21). Catalysed by beta-glucosidase: JQS43_09015, JQS43_14380, JQS43_14445; beta-glucosidase: JQS43_03000, JQS43_14450, JQS43_23980.
  (S)-3-Hydroxybutanoyl-CoA <=> Crotonoyl-CoA. (S)-3-Hydroxybutanoyl-CoA <=> Crotonoyl-CoA + H2O (R03026, EC 4.2.1.17). Catalysed by enoyl-CoA hydratase: JQS43_06445, JQS43_09110.
  (S)-2-Methylbutanoyl-CoA <=> 2-Methylbut-2-enoyl-CoA. (S)-2-Methylbutanoyl-CoA + Acceptor <=> 2-Methylbut-2-enoyl-CoA + Reduced acceptor (R03172, EC 1.3.8.5, 1.3.8.7). Catalysed by acyl-CoA dehydrogenase: JQS43_19365; short-chain 2-methylacyl-CoA dehydrogenase: JQS43_00195.
  Links (S)-2-Methylbutanoyl-CoA and CoA. (S)-2-Methylbutanoyl-CoA + Enzyme N6-(dihydrolipoyl)lysine <=> CoA + [Dihydrolipoyllysine-residue (2-methylpropanoyl)transferase] S-(2-methylbutanoyl)dihydrolipoyllysine (R03174, EC 2.3.1.168). Catalysed by 2-oxoisovalerate dehydrogenase E2 component (dihydrolipoyl transacylase): JQS43_25305.
  5-Phosphoribosylamine <=> 5'-Phosphoribosylglycinamide. ATP + 5-Phosphoribosylamine + Glycine <=> ADP + Orthophosphate + 5'-Phosphoribosylglycinamide (R04144, EC 6.3.4.13). Catalysed by phosphoribosylamine---glycine ligase: purD (JQS43_24885).
  5'-Phosphoribosylglycinamide <=> 5'-Phosphoribosyl-N-formylglycinamide. 10-Formyltetrahydrofolate + 5'-Phosphoribosylglycinamide <=> Tetrahydrofolate + 5'-Phosphoribosyl-N-formylglycinamide (R04325, EC 2.1.2.2). Catalysed by phosphoribosylglycinamide formyltransferase 1: JQS43_04520.
  5'-Phosphoribosyl-N-formylglycinamide <=> 2-(Formamido)-N1-(5'-phosphoribosyl)acetamidine. ATP + 5'-Phosphoribosyl-N-formylglycinamide + L-Glutamine + H2O <=> ADP + Orthophosphate + 2-(Formamido)-N1-(5'-phosphoribosyl)acetamidine + L-Glutamate (R04463, EC 6.3.5.3). Catalysed by phosphoribosylformylglycinamidine synthase subunit PurS: purS (JQS43_24955); phosphoribosylformylglycinamidine synthase subunit PurQ / glutaminase: purQ; phosphoribosylformylglycinamidine synthase subunit PurL: purL (JQS43_24965).
  2-(Formamido)-N1-(5'-phosphoribosyl)acetamidine <=> Aminoimidazole ribotide. ATP + 2-(Formamido)-N1-(5'-phosphoribosyl)acetamidine <=> ADP + Orthophosphate + Aminoimidazole ribotide (R04208, EC 6.3.3.1). Catalysed by phosphoribosylformylglycinamidine cyclo-ligase: JQS43_24985.
  Aminoimidazole ribotide <=> 5-Carboxyamino-1-(5-phospho-D-ribosyl)imidazole. ATP + Aminoimidazole ribotide + HCO3- <=> ADP + Orthophosphate + 5-Carboxyamino-1-(5-phospho-D-ribosyl)imidazole (R07404, EC 6.3.4.18). Catalysed by 5-(carboxyamino)imidazole ribonucleotide synthase: JQS43_20605.
  5-Carboxyamino-1-(5-phospho-D-ribosyl)imidazole <=> 1-(5-Phospho-D-ribosyl)-5-amino-4-imidazolecarboxylate (R07405, EC 5.4.99.18). Catalysed by 5-(carboxyamino)imidazole ribonucleotide mutase: purE (JQS43_20600).
  1-(5-Phospho-D-ribosyl)-5-amino-4-imidazolecarboxylate <=> 1-(5'-Phosphoribosyl)-5-amino-4-(N-succinocarboxamide)-imidazole. ATP + 1-(5-Phospho-D-ribosyl)-5-amino-4-imidazolecarboxylate + L-Aspartate <=> ADP + Orthophosphate + 1-(5'-Phosphoribosyl)-5-amino-4-(N-succinocarboxamide)-imidazole (R04591, EC 6.3.2.6). Catalysed by phosphoribosylaminoimidazole-succinocarboxamide synthase: JQS43_22880.
  1-(5'-Phosphoribosyl)-5-amino-4-(N-succinocarboxamide)-imidazole <=> 1-(5'-Phosphoribosyl)-5-amino-4-imidazolecarboxamide. 1-(5'-Phosphoribosyl)-5-amino-4-(N-succinocarboxamide)-imidazole <=> Fumarate + 1-(5'-Phosphoribosyl)-5-amino-4-imidazolecarboxamide (R04559, EC 4.3.2.2). Catalysed by adenylosuccinate lyase: JQS43_24940.
  1-(5'-Phosphoribosyl)-5-amino-4-imidazolecarboxamide <=> 1-(5'-Phosphoribosyl)-5-formamido-4-imidazolecarboxamide. 10-Formyltetrahydrofolate + 1-(5'-Phosphoribosyl)-5-amino-4-imidazolecarboxamide <=> Tetrahydrofolate + 1-(5'-Phosphoribosyl)-5-formamido-4-imidazolecarboxamide (R04560, EC 2.1.2.3). Catalysed by phosphoribosylaminoimidazolecarboxamide formyltransferase / IMP cyclohydrolase: purH.
  (2S,3S)-3-Hydroxy-2-methylbutanoyl-CoA <=> 2-Methylbut-2-enoyl-CoA. (2S,3S)-3-Hydroxy-2-methylbutanoyl-CoA <=> 2-Methylbut-2-enoyl-CoA + H2O (R04204, EC 4.2.1.17). Catalysed by enoyl-CoA hydratase: JQS43_06445, JQS43_09110.
  2-Octaprenyl-6-methoxy-1,4-benzoquinone <=> 2-Octaprenyl-3-methyl-6-methoxy-1,4-benzoquinone. 2-Octaprenyl-6-methoxy-1,4-benzoquinone + S-Adenosyl-L-methionine <=> 2-Octaprenyl-3-methyl-6-methoxy-1,4-benzoquinone + S-Adenosyl-L-homocysteine (R04990). Catalysed by demethylmenaquinone methyltransferase / 2-methoxy-6-polyprenyl-1,4-benzoquinol methylase: JQS43_23105.
  2-Octaprenyl-3-methyl-5-hydroxy-6-methoxy-1,4-benzoquinone <=> Ubiquinone-8. 2-Octaprenyl-3-methyl-5-hydroxy-6-methoxy-1,4-benzoquinone + S-Adenosyl-L-methionine <=> Ubiquinone-8 + S-Adenosyl-L-homocysteine (R05614, EC 2.1.1.64). Catalysed by 2-polyprenyl-6-hydroxyphenyl methylase / 3-demethylubiquinone-9 3-methyltransferase: JQS43_01380.
  Tetrangomycin <=> Rabelomycin (R06656). Catalysed by bifunctional oxygenase/reductase: JQS43_06210.
  Very-long-chain acyl-CoA <=> Very-long-chain alpha-carboxyacyl-CoA. ATP + Very-long-chain acyl-CoA + HCO3- <=> ADP + Orthophosphate + Very-long-chain alpha-carboxyacyl-CoA (R13256, EC 6.4.1.-). Catalysed by acetyl-CoA/propionyl-CoA/long-chain acyl-CoA carboxylase, biotin carboxylase, biotin carboxyl carrier protein: JQS43_02545, JQS43_06245; propionyl-CoA/long-chain acyl-CoA carboxylase carboxyl transferase subunit: JQS43_02585.
  Links Very-long-chain acyl-[acyl-carrier protein] and Very-long-chain trans-2-enoyl-[acyl-carrier protein]. Very-long-chain acyl-[acyl-carrier protein] + NAD+ <=> Very-long-chain trans-2-enoyl-[acyl-carrier protein] + NADH + H+ (R13265, EC 1.3.1.118). Catalysed by meromycolic acid enoyl-[acyl-carrier protein] reductase: fabI.
  UDP-glucose <=> D-Glucose 1-phosphate. UTP + D-Glucose 1-phosphate <=> Diphosphate + UDP-glucose (R00289, EC 2.7.7.9). Catalysed by UTP--glucose-1-phosphate uridylyltransferase: JQS43_21330.
  D-Fructose <=> D-Fructose 6-phosphate. ATP + D-Fructose <=> ADP + D-Fructose 6-phosphate (R00760, EC 2.7.1.4). Catalysed by fructokinase: JQS43_16180.
  Sucrose <=> D-Fructose. Sucrose + H2O <=> D-Fructose + D-Glucose (R00801, EC 3.2.1.20, 3.2.1.26). Catalysed by alpha-glucosidase: JQS43_03635, JQS43_03665; beta-fructofuranosidase: JQS43_16010.
  UDP-glucose <=> alpha,alpha'-Trehalose 6-phosphate. UDP-glucose + alpha-D-Glucose 6-phosphate <=> UDP + alpha,alpha'-Trehalose 6-phosphate (R02737, EC 2.4.1.15). Catalysed by trehalose 6-phosphate synthase: JQS43_19170.
  alpha,alpha'-Trehalose 6-phosphate <=> alpha,alpha-Trehalose. alpha,alpha'-Trehalose 6-phosphate + H2O <=> alpha,alpha-Trehalose + Orthophosphate (R02778, EC 3.1.3.12). Catalysed by trehalose 6-phosphate phosphatase: JQS43_11235.
  (S)-3-Methyl-2-oxopentanoic acid + Enzyme N6-(lipoyl)lysine <=> [Dihydrolipoyllysine-residue (2-methylpropanoyl)transferase] S-(2-methylbutanoyl)dihydrolipoyllysine + CO2 (R04225, EC 1.2.4.4). Catalysed by 2-oxoisovalerate dehydrogenase E1 component subunit alpha: pdhA (JQS43_25295); 2-oxoisovalerate dehydrogenase E1 component subunit beta: JQS43_25300.
  Prephytoene diphosphate <=> all-trans-Phytoene + Diphosphate (R07270, EC 2.5.1.32). Catalysed by 15-cis-phytoene synthase: JQS43_19855.
  Enzyme N6-(dihydrolipoyl)lysine + NAD+ <=> Enzyme N6-(lipoyl)lysine + NADH + H+ (R07618, EC 1.8.1.4). Catalysed by dihydrolipoyl dehydrogenase: lpdA.
  Long-chain acyl-[acyl-carrier protein] + NAD+ <=> Long-chain trans-2-enoyl-[acyl-carrier protein] + NADH + H+ (R13261, EC 1.3.1.118). Catalysed by meromycolic acid enoyl-[acyl-carrier protein] reductase: fabI.

[Other genes on the map]
  JQS43_16195: pyruvate, phosphate dikinase [K01006; EC 2.7.9.1]
  JQS43_22940: hypothetical protein [K19200]
  JQS43_08500: flavin reductase family protein [K21297; EC 1.5.1.36]

[Modules complete in this genome]
  Valine/isoleucine biosynthesis, pyruvate => valine / 2-oxobutanoate => isoleucine (M00019)
  Tryptophan biosynthesis, chorismate => tryptophan (M00023)
  Riboflavin biosynthesis, plants and bacteria, GTP => riboflavin/FMN/FAD (M00125)
  C10-C20 isoprenoid biosynthesis, bacteria (M00364)
  C10-C20 isoprenoid biosynthesis, archaea (M00365)
  Histidine biosynthesis, PRPP => histidine (M00026)
  Glyoxylate cycle (M00012)
  Pantothenate biosynthesis, valine/L-aspartate => pantothenate (M00119)
  Threonine biosynthesis, aspartate => homoserine => threonine (M00018)
  C5 isoprenoid biosynthesis, non-mevalonate pathway (M00096)
  Lycopene biosynthesis, geranylgeranyl-PP => lycopene (M00097)
  Leucine biosynthesis, 2-oxoisovalerate => 2-oxoisocaproate (M00432)
  Siroheme biosynthesis, glutamyl-tRNA => siroheme (M00846)
  Ornithine-ammonia cycle (M00978)

[Related pathways]
  Glycolysis / Gluconeogenesis; Citrate cycle (TCA cycle); Pentose phosphate pathway; Ascorbate and aldarate metabolism; Ubiquinone and other terpenoid-quinone biosynthesis; Arginine biosynthesis; Purine metabolism; Alanine, aspartate and glutamate metabolism; Tetracycline biosynthesis; Glycine, serine and threonine metabolism; Monobactam biosynthesis; Cysteine and methionine metabolism; Valine, leucine and isoleucine degradation; Valine, leucine and isoleucine biosynthesis; Lysine biosynthesis; Penicillin and cephalosporin biosynthesis; Carbapenem biosynthesis; Histidine metabolism; Tryptophan metabolism; Phenylalanine, tyrosine and tryptophan biosynthesis; Novobiocin biosynthesis; Phosphonate and phosphinate metabolism; Cyanoamino acid metabolism; Starch and sucrose metabolism; Streptomycin biosynthesis; Polyketide sugar unit biosynthesis; Acarbose and validamycin biosynthesis; Glycerophospholipid metabolism; alpha-Linolenic acid metabolism; Glyoxylate and dicarboxylate metabolism; Butanoate metabolism; Riboflavin metabolism; Pantothenate and CoA biosynthesis; Porphyrin metabolism; Terpenoid backbone biosynthesis; Carotenoid biosynthesis; Biosynthesis of various antibiotics; Biosynthesis of various plant secondary metabolites; Biosynthesis of vancomycin group antibiotics; Biosynthesis of type II polyketide backbone; Biosynthesis of type II polyketide products; Biosynthesis of enediyne antibiotics
